Cardiolipin Biosynthesis CL(10:0/14:0/i-15:0/a-17:0) (SMP0177694, PW179386)

Organism: Homo sapiens
Category: Metabolite Pathway / Metabolic

Description:
Cardiolipin (CL) is an important component of the inner mitochondrial membrane where it constitutes about 20% of the total lipid composition. It is essential for the optimal function of numerous enzymes that are involved in mitochondrial energy metabolism (Wikipedia). Cardiolipin biosynthesis occurs mainly in the mitochondria, but there also exists an alternative synthesis route for CDP-diacylglycerol that takes place in the endoplasmic reticulum. This second route may supplement this pathway. All membrane-localized enzymes are coloured dark green in the image. First, dihydroxyacetone phosphate (or glycerone phosphate) from glycolysis is used by the cytosolic enzyme glycerol-3-phosphate dehydrogenase [NAD(+)] to synthesize sn-glycerol 3-phosphate. Second, the mitochondrial outer membrane enzyme glycerol-3-phosphate acyltransferase esterifies an acyl-group to the sn-1 position of sn-glycerol 3-phosphate to form 1-acyl-sn-glycerol 3-phosphate (lysophosphatidic acid or LPA). Third, the enzyme 1-acyl-sn-glycerol-3-phosphate acyltransferase converts LPA into phosphatidic acid (PA or 1,2-diacyl-sn-glycerol 3-phosphate) by esterifying an acyl-group to the sn-2 position of the glycerol backbone. PA is then transferred to the inner mitochondrial membrane to continue cardiolipin synthesis. Fourth, magnesium-dependent phosphatidate cytidylyltransferase catalyzes the conversion of PA into CDP-diacylglycerol. Fifth, CDP-diacylglycerol--glycerol-3-phosphate 3-phosphatidyltransferase synthesizes phosphatidylglycerophosphate (PGP). Sixth, phosphatidylglycerophosphatase and protein-tyrosine phosphatase dephosphorylates PGP to form phosphatidylglycerol (PG). Last, cardiolipin synthase catalyzes the synthesis of cardiolipin by transferring a phosphatidyl group from a second CDP-diacylglycerol to PG. It requires a divalent metal cation cofactor.

Reactions among these elements:
1. Dihydroxyacetone phosphate + NADH => Glycerol 3-phosphate + NAD; catalyst: Glycerol-3-phosphate dehydrogenase [NAD(+)], cytoplasmic (GPD1)
2. Decanoyl-CoA + Glycerol 3-phosphate => Coenzyme A + LysoPA(10:0/0:0); catalyst: Glycerol-3-phosphate acyltransferase (GPAM), glycerol-3-phosphate acyltransferase
3. LysoPA(10:0/0:0) + Tetradecanoyl-CoA  => Coenzyme A + PA(10:0/14:0); catalyst: 1-Acyl-sn-glycerol-3-phosphate acyltransferase epsilon

Proteins:
Glycerol-3-phosphate dehydrogenase [NAD(+)], cytoplasmic (GPD1, P21695); 1-Acyl-sn-glycerol-3-phosphate acyltransferase epsilon (AGPAT5, Q9NUQ2); Phosphatidate cytidylyltransferase 2 (CDS2, O95674); CDP-diacylglycerol--glycerol-3-phosphate 3-phosphatidyltransferase, mitochondrial (PGS1, Q32NB8); Phosphatidylglycerophosphatase and protein-tyrosine phosphatase 1 (PTPMT1, Q8WUK0); Cardiolipin synthase (CRLS1, Q9UJA2); Glycerol-3-phosphate acyltransferase

Genes in the diagram:
GPAM

Metabolites:
CDP-DG(10:0/14:0); CDP-DG(i-15:0/a-17:0); Coenzyme A; Cytidine monophosphate; Cytidine triphosphate; Decanoyl-CoA; Dihydroxyacetone phosphate; Glycerol 3-phosphate; Hydrogen Ion; LysoPA(10:0/0:0); NAD; NADH; PA(10:0/14:0); PG(16:0/16:0); PGP(10:0/14:0); Phosphate; Pyrophosphate; Tetradecanoyl-CoA ; Water

References:
PMID 16678169, PMID 21173190, PMID 22409430, PMID 16460752, PMID 24549054, PMID 7772607, PMID 14702039, PMID 17974005